Ubiquinone and other terpenoid-quinone biosynthesis in Actinoplanes missouriensis (strain ATCC 14538 / DSM 43046 / CBS 188.64 / JCM 3121 / NCIMB 12654 / NBRC 102363 / 431)
Subsystem of Path2Models BMID000000141067, a genome-scale metabolic model of Actinoplanes missouriensis (strain ATCC 14538 / DSM 43046 / CBS 188.64 / JCM 3121 / NCIMB 12654 / NBRC 102363 / 431). It holds 15 reactions and 12 genes.
The model assigns no subsystems; reactions are grouped by the KEGG pathway of their KEGG reaction, so a group may be only a fragment of its pathway. Arrows are two-way because the pipeline did not curate directions.

- 2-succinatobenzoate + H2O <-> (1R,6R)-2-(3-carboxylatopropanoyl)-6-hydroxycyclohexa-2,4-diene-1-carboxylate in the intracellular. (1R,6R)-6-hydroxy-2-succinylcyclohexa-2,4-diene-1-carboxylate hydrolyase (2-succinylbenzoate-forming) (EC 4.2.1.113), encoded by AMIS_36200.
- H(+) + S-adenosyl-L-homocysteine + 2-Polyprenyl-6-methoxyphenol <-> S-adenosyl-L-methionine + 2-Polyprenyl-6-hydroxyphenol in the intracellular. S-adenosyl-L-methionine:3-polyprenylcatechol 1-O-methyltransferase (EC 2.1.1.222), encoded by AMIS_77580.
- H(+) + 2-methoxy-6-(all-trans-octaprenyl)phenol + S-adenosyl-L-homocysteine <-> S-adenosyl-L-methionine + 3-(all-trans-octaprenyl)benzene-1,2-diol in the intracellular. S-adenosyl-L-methionine:3-(all-trans-octaprenyl)benzene-1,2-diol 2-O-methyltransferase (EC 2.1.1.222, 2.1.1.64), encoded by AMIS_77580.
- S-adenosyl-L-homocysteine + Ubiquinone <-> S-adenosyl-L-methionine + 2-Polyprenyl-3-methyl-5-hydroxy-6-methoxy-1,4-benzoquinone in the intracellular. R08781 (EC 2.1.1.114, 2.1.1.64), encoded by AMIS_77580.
- H(+) + S-adenosyl-L-homocysteine + Ubiquinone-8 <-> S-adenosyl-L-methionine + 5-hydroxy-6-methoxy-3-methyl-2-octaprenyl-1,4-benzoquinone in the intracellular. R05614 (EC 2.1.1.64), encoded by AMIS_77580.
- H(+) + Phylloquinone + S-adenosyl-L-homocysteine <-> S-adenosyl-L-methionine + demethylphylloquinone in the intracellular. R06859 (EC 2.1.1.163), encoded by AMIS_2800.
- H(+) + S-adenosyl-L-homocysteine + Menaquinone <-> S-adenosyl-L-methionine + 2-Demethylmenaquinone in the intracellular. S-adenosyl-L-methione:demethylmenaquinone methyltransferase (EC 2.1.1.163), encoded by AMIS_2800.
- S-adenosyl-L-homocysteine + 2-Polyprenyl-3-methyl-6-methoxy-1,4-benzoquinone <-> S-adenosyl-L-methionine + 2-Polyprenyl-6-methoxy-1,4-benzoquinone in the intracellular. R08774 (EC 2.1.1.201), encoded by AMIS_2800.
- H(+) + S-adenosyl-L-homocysteine + 2-Octaprenyl-3-methyl-6-methoxy-1,4-benzoquinone <-> S-adenosyl-L-methionine + 6-methoxy-2-octaprenyl-1,4-benzoquinone in the intracellular. methyltransferase (EC 2.1.1.163, 2.1.1.201), encoded by AMIS_2800.
- H(+) + 4-Hydroxy-3-polyprenylbenzoate <-> CO(2) + 2-Polyprenylphenol in the intracellular. 4-hydroxy-3-polyprenylbenzoate carboxy-lyase (EC 4.1.1.-), encoded by AMIS_1930 or AMIS_1970.
- H(+) + 4-hydroxy-3-octaprenylbenzoate <-> CO(2) + 2-octaprenylphenol in the intracellular. 3-octaprenyl-4-hydroxybenzoate carboxy-lyase (EC 4.1.1.-), encoded by AMIS_1930 or AMIS_1970.
- CO(2) + homogentisate <-> 3-(4-hydroxyphenyl)pyruvate + dioxygen in the intracellular. 4-Hydroxyphenylpyruvate:oxygen oxidoreductase (hydroxylating,decarboxylating) (EC 1.13.11.27), encoded by AMIS_42960 or AMIS_66660.
- 2-oxoglutarate + L-tyrosine zwitterion <-> 3-(4-hydroxyphenyl)pyruvate + L-glutamate in the intracellular. L-tyrosine:2-oxoglutarate aminotransferase (EC 2.6.1.1, 2.6.1.5, 2.6.1.57, 2.6.1.9), encoded by AMIS_10860 or AMIS_15420 or AMIS_77430.
- H(+) + diphosphate(3-) + 4-Hydroxy-3-polyprenylbenzoate <-> 4-hydroxybenzoate + all-trans-Polyprenyl diphosphate in the intracellular. Polyisopentenylpyrolinate:4-hydroxybenzoate nonaprenyltransferase (EC 2.5.1.-, 2.5.1.39), encoded by AMIS_1940 or AMIS_45500.
- 4-hydroxybenzoate + all-trans-Octaprenyl diphosphate <-> diphosphate(3-) + 4-hydroxy-3-octaprenylbenzoate in the intracellular. all-trans-octaprenyl-diphosphate:4-hydroxybenzoate 3-octaprenyltransferase (EC 2.5.1.-, 2.5.1.39), encoded by AMIS_1940 or AMIS_45500.

Genes: AMIS_36200, AMIS_77580, AMIS_1930, AMIS_1970, AMIS_42960, AMIS_66660, AMIS_1940, AMIS_45500, AMIS_2800, AMIS_10860, AMIS_15420, AMIS_77430